Cysteine Metabolism in Clostridium baratii str Sullivan
Subsystem of EMBL GEMs Clostridium baratii str Sullivan, a genome-scale metabolic model of Clostridium baratii str Sullivan. It holds 9 reactions and 10 genes.
The model file names no subsystems; reactions are grouped by the subsystem or pathway that their identifiers have in BiGG, VMH, KEGG or MetaCyc, so a group may be only a fragment of its pathway.

1. Alanyl aminopeptidase (cys-gly) (AMPTASECG), EC 3.4.13.18
   Cys-Gly + H2O -> L-Cysteine + Glycine  (cytosol)
   Genes: WP_039312562.1 or WP_039313634.1 or WP_039315631.1

2. Cysteine desulfurase (CYSDSF)
   L-Cysteine -> L-Alanine + Sulfur  (cytosol)
   Genes: WP_039315631.1

3. Sulfate adenyltransferase (SADT2), EC 2.7.7.4
   ATP + GTP + H2O + Sulfate -> Adenosine 5'-phosphosulfate + GDP + Phosphate + Diphosphate  (cytosol)
   Genes: tuf [WP_039312760_1]

4. Adenylyl-sulfate kinase (ADSK), EC 2.7.1.25
   Adenosine 5'-phosphosulfate + ATP -> ADP + H+ + 3'-Phosphoadenylyl sulfate  (cytosol)
   Genes: WP_039311379.1

5. Phosphoadenylyl-sulfate reductase (thioredoxin) (PAPSR), EC 1.8.4.8
   3'-Phosphoadenylyl sulfate + Reduced thioredoxin -> 2 H+ + Adenosine 3',5'-bisphosphate + Sulfite + Oxidized thioredoxin  (cytosol)
   Genes: WP_039311646.1 or trxA [WP_039314510_1]

6. 3',5'-bisphosphate nucleotidase (BPNT), EC 3.1.3.7
   H2O + Adenosine 3',5'-bisphosphate -> AMP + Phosphate  (cytosol)

7. Phosphoadenylyl-sulfate reductase (glutaredoxin) (PAPSR2), EC 1.8.4.8
   Glutaredoxin (reduced) + 3'-Phosphoadenylyl sulfate -> Glutaredoxin (oxidized) + 2 H+ + Adenosine 3',5'-bisphosphate + Sulfite  (cytosol)
   Genes: NPD11_RS01715 [WP_039312723_1]

8. Serine O-acetyltransferase (SERAT), EC 2.3.1.30
   Acetyl-CoA + L-Serine <-> O-Acetyl-L-serine + CoA  (cytosol)
   Genes: WP_039311210.1

9. Cysteine synthase (CYSS), EC 2.5.1.65
   O-Acetyl-L-serine + Hydrogen sulfide -> Acetate + L-Cysteine + H+  (cytosol)
   Genes: WP_039311211.1